Stanieria-Cyanosphaera (paromita98/RECONSTRUCTION-OF-GENOME-SCALE-METABOLIC-MODEL): glycogen degradation I
Organism: Stanieria cyanosphaera
24 reactions and 6 genes.

reaction | equation | compartment | EC | gene rule | PMID
sucrose glucohydrolase | H2O + Sucrose → D-Glucose + D-Fructose | cytosol | 3.2.1.26, 3.2.1.48 | NC_019748_1_1947814_1949181 or NC_019748_1_4935600_4934311 or NC_019748_1_763056_764345 | -
ATP:D-glucose 6-phosphotransferase | D-Glucose + ATP → H+ + ADP + D-glucose-6-phosphate | cytosol | 2.7.1.1, 2.7.1.2 | - | -
alpha-D-Glucose 1-phosphate 1,6-phosphomutase | Glucose-1-phosphate ⇌ D-glucose-6-phosphate | cytosol | 5.4.2.2, 2.7.5.1 | - | -
Amylomaltase (maltotriose) | Maltose + Amylotriose ⇌ D-Glucose + Maltotetraose | cytosol | 2.4.1.25, 2.4.1.3 | NC_019748_1_2568300_2566885 | -
Amylomaltase (maltotetraose) | Maltose + Maltotetraose ⇌ D-Glucose + Maltopentaose | cytosol | 2.4.1.25, 2.4.1.3 | NC_019748_1_2568300_2566885 | -
Amylomaltase (maltopentaose) | Maltose + Maltopentaose ⇌ D-Glucose + Maltohexaose | cytosol | 2.4.1.25, 2.4.1.3 | NC_019748_1_2568300_2566885 | -
Amylomaltase (maltohexaose) | Maltose + Maltohexaose ⇌ D-Glucose + Maltoheptaose | cytosol | 2.4.1.25, 2.4.1.3 | NC_019748_1_2568300_2566885 | -
D-Ribose 1,5-phosphomutase | Ribose 1-phosphate ⇌ ribose-5-phosphate | cytosol | 5.4.2.2, 2.7.5.1 | - | -
alpha-D-Hexose 1-phosphate 1,6-phosphomutase | alpha-D-Hexose 1-phosphate ⇌ alpha-D-Hexose 6-phosphate | cytosol | 5.4.2.2, 2.7.5.1 | - | -
Maltodextrin glucosidase (maltotriose) | H2O + Amylotriose → D-Glucose + Maltose | cytosol | 3.2.1.20 | NC_019748_1_1947814_1949181 | -
maltose glucohydrolase | H2O + Maltose → 2 D-Glucose | cytosol | 3.2.1.20 | NC_019748_1_1947814_1949181 | -
1,4-alpha-D-Glucan:orthophosphate alpha-D-glucosyltransferase | Phosphate + Starch → Glucose-1-phosphate + Amylose | cytosol | 2.4.1.1 | NC_019748_1_3811975_3809552 or NC_019748_1_718473_720905 | -
glycogen phosphorylase | Phosphate + branching glycogen ⇌ Glucose-1-phosphate + glycogen(n-1)branch | cytosol | 2.4.1.1 | NC_019748_1_3811975_3809552 or NC_019748_1_718473_720905 | -
alpha-D-glucose 1,6-phosphomutase | Glucose-1-phosphate ⇌ beta-D-Glucose 6-phosphate | cytosol | 5.4.2.2, 2.7.5.1 | - | -
Maltodextrin glucosidase (dextrin) | 5 H2O + Dextrin → 6 D-Glucose | cytosol | 3.2.1.20 | NC_019748_1_1947814_1949181 | -
maltose glucohydrolase | H2O + alpha-Maltose → 2 ALPHA-D-GLUCOSE | cytosol | 3.2.1.20 | NC_019748_1_1947814_1949181 | -
ATP:alpha-D-glucose 6-phosphotransferase | ATP + ALPHA-D-GLUCOSE → H+ + ADP + 6-O-phosphonato-alpha-D-glucopyranose | cytosol | 2.7.1.1, 2.7.1.2 | - | -
maltose glucohydrolase | H2O + beta-Maltose → 2 ALPHA-D-GLUCOSE | cytosol | 3.2.1.20 | NC_019748_1_1947814_1949181 | -
sucrose glucohydrolase | H2O + Sucrose → D-Fructose + beta-D-Glucose | cytosol | 3.2.1.20 | NC_019748_1_1947814_1949181 | -
ATP:beta-D-glucose 6-phosphotransferase | ATP + beta-D-Glucose → H+ + ADP + beta-D-Glucose 6-phosphate | cytosol | 2.7.1.1, 2.7.1.2 | - | -
sucrose glucohydrolase | H2O + Sucrose → D-Fructose + ALPHA-D-GLUCOSE | cytosol | 3.2.1.20 | NC_019748_1_1947814_1949181 | -
D-Ribose 1,5-phosphomutase | Ribose 1-phosphate ⇌ alpha-D-Ribose 5-phosphate | cytosol | 5.4.2.2, 2.7.5.1 | - | -
R06185 | Phosphate + Dextrin → Glucose-1-phosphate + Amylose | cytosol | 2.4.1.1 | NC_019748_1_3811975_3809552 or NC_019748_1_718473_720905 | -
maltodextrin glucosidase | 3 H2O + Maltodextrin → 4 D-Glucose | cytosol | 3.2.1.20 | NC_019748_1_1947814_1949181 | -